Butanoate metabolism - Chryseobacterium sp. 3008163
KEGG pathway chrs00650
Organism: Chryseobacterium sp. 3008163 (Prokaryotes > Bacteria > Bacteroidota > Chryseobacterium)
The steps and any description are KEGG's general ones. This genome's genes are matched to them by orthology.
Only part of this genome's gene assignments is listed here.
Class: Metabolism > Carbohydrate metabolism

[Ketone body biosynthesis, acetyl-CoA => acetoacetate/3-hydroxybutyrate/acetone (module M00088, partly present)]
1. Acetyl-CoA <=> Acetoacetyl-CoA. 2 Acetyl-CoA <=> CoA + Acetoacetyl-CoA (R00238, EC 2.3.1.9). Catalysed by acetyl-CoA C-acetyltransferase: EAG08_01920, EAG08_01930, EAG08_19775.
2. Acetoacetyl-CoA + Acetyl-CoA => (S)-3-Hydroxy-3-methylglutaryl-CoA. (S)-3-Hydroxy-3-methylglutaryl-CoA + CoA <=> Acetyl-CoA + H2O + Acetoacetyl-CoA (R01978, EC 2.3.3.10). Catalysed by hydroxymethylglutaryl-CoA synthase: EAG08_05395.
3. (S)-3-Hydroxy-3-methylglutaryl-CoA => Acetoacetate + Acetyl-CoA. (S)-3-Hydroxy-3-methylglutaryl-CoA <=> Acetyl-CoA + Acetoacetate (R01360, EC 4.1.3.4). Catalysed by hydroxymethylglutaryl-CoA lyase: EAG08_10690.
4. Acetoacetate <=> (R)-3-Hydroxybutanoate. Reaction R01361.
5. From the product of step 3: Acetoacetate => Acetone. Reaction R01366.

[Further reactions]
  Acetoacetate <=> Acetoacetyl-CoA. Succinyl-CoA + Acetoacetate <=> Succinate + Acetoacetyl-CoA (R00410, EC 2.8.3.5). Catalysed by 3-oxoacid CoA-transferase subunit A: EAG08_03255; 3-oxoacid CoA-transferase subunit B: EAG08_03250.
  Crotonoyl-CoA <=> (S)-3-Hydroxybutanoyl-CoA. (S)-3-Hydroxybutanoyl-CoA <=> Crotonoyl-CoA + H2O (R03026, EC 4.2.1.150). Catalysed by short-chain-enoyl-CoA hydratase: EAG08_12830.
  (S)-3-Hydroxybutanoyl-CoA <=> Acetoacetyl-CoA. (S)-3-Hydroxybutanoyl-CoA + NAD+ <=> Acetoacetyl-CoA + NADH + H+ (R01975, EC 1.1.1.35). Catalysed by 3-hydroxyacyl-CoA dehydrogenase: EAG08_01955; 3-hydroxyacyl-CoA dehydrogenase: EAG08_21385.
  (S)-3-Hydroxybutanoyl-CoA <=> Acetoacetyl-CoA. (S)-3-Hydroxybutanoyl-CoA + NADP+ <=> Acetoacetyl-CoA + NADPH + H+ (R01976, EC 1.1.1.157). Catalysed by 3-hydroxybutyryl-CoA dehydrogenase: EAG08_01955, EAG08_08225, EAG08_18210.
